LF82 (PaulineGHG/aucomana): guanosine ribonucleotides de novo biosynthesis
Organism: an organism or community that the file does not name
4 reactions and 7 genes.

1. Nucleoside diphosphate kinase
   GDP + ATP => ADP + GTP  (cytosol)
   Genes: LF82_1474

2. Inosine-5'-monophosphate dehydrogenase
   NAD+ + IMP + H2O <=> XMP + NADH + H+  (cytosol)
   Genes: (LF82_0961) or (LF82_0954) or (LF82_1153) or (LF82_2599)

3. GMP synthase [glutamine-hydrolyzing]
   L-glutamine + XMP + H2O + ATP => GMP + diphosphate + AMP + 2 H+ + L-glutamate  (cytosol)
   Genes: LF82_0953

4. Guanylate kinase
   ATP + GMP <=> ADP + GDP  (cytosol)
   Genes: LF82_0902

Genes: LF82_1474, LF82_0953, LF82_0902, LF82_0961, LF82_0954, LF82_1153, LF82_2599